Path2Models BMID000000141548: alpha-Linolenic acid metabolism
Organism: Mycobacterium smegmatis (strain ATCC 700084 / mc(2)155)
6 reactions and 4 genes.
The model assigns no subsystems; reactions are grouped by the KEGG pathway of their KEGG reaction, so a group may be only a fragment of its pathway. Arrows are two-way because the pipeline did not curate directions.

- FADH2 + OPC4-trans-2-enoyl-CoA <=> OPC4-CoA + FAD in the intracellular. R07896 (EC 1.3.3.6), encoded by MSMEG_4474.
- CoA + OPC6-3-ketoacyl-CoA <=> acetyl-CoA(4-) + OPC4-CoA in the intracellular. R07895 (EC 2.3.1.16), encoded by MSMEG_3012 or MSMEG_4833 or MSMEG_5199.
- CoA + OPC4-3-ketoacyl-CoA <=> acetyl-CoA(4-) + jasmonoyl-CoA in the intracellular. R07899 (EC 2.3.1.16), encoded by MSMEG_3012 or MSMEG_4833 or MSMEG_5199.
- CoA + OPC8-3-ketoacyl-CoA <=> acetyl-CoA(4-) + OPC6-CoA in the intracellular. R07891 (EC 2.3.1.16), encoded by MSMEG_3012 or MSMEG_4833 or MSMEG_5199.
- FADH2 + OPC6-trans-2-enoyl-CoA <=> OPC6-CoA + FAD in the intracellular. R07892 (EC 1.3.3.6), encoded by MSMEG_4474.
- FADH2 + OPC8-trans-2-enoyl-CoA <=> OPC8-CoA + FAD in the intracellular. R07888 (EC 1.3.3.6), encoded by MSMEG_4474.